One subsystem of KBase model GCF_000940995.1, a genome-scale metabolic model of Photobacterium gaetbulicola Gung47: 22 reactions and 39 genes.
The model file names no subsystems; reactions are grouped by the subsystem or pathway that their identifiers have in BiGG, VMH, KEGG or MetaCyc, so a group may be only a fragment of its pathway.

1. ATP:oxaloacetate carboxy-lyase (transphosphorylating;phosphoenolpyruvate-forming), EC 4.1.1.49
   ATP + Oxaloacetate -> ADP + CO2 + Phosphoenolpyruvate  (cytosol)
   Genes: H744_RS09670

2. ATP:pyruvate 2-O-phosphotransferase, EC 2.7.1.40
   ATP + Pyruvate <-> ADP + Phosphoenolpyruvate + H+  (cytosol)
   Genes: H744_RS15940 and H744_RS25740

3. 2-phospho-D-glycerate hydro-lyase (phosphoenolpyruvate-forming), EC 4.2.1.11
   2-Phospho-D-glycerate <-> H2O + Phosphoenolpyruvate  (cytosol)
   Genes: H744_RS12890

4. Salicin 6-phosphate glucohydrolase, EC 3.2.1.86
   H2O + Salicin-6P -> beta-D-Glucose 6-phosphate + Saligenin  (cytosol)
   Genes: H744_RS07710 or (H744_RS06230 and H744_RS17855 and H744_RS25465)

5. beta-D-Glucose 6-phosphate ketol-isomerase, EC 5.3.1.9
   beta-D-Glucose 6-phosphate <-> D-fructose-6-phosphate  (cytosol)
   Genes: H744_RS08870

6. alpha-D-Glucose 6-phosphate ketol-isomerase, EC 5.1.3.15, 5.3.1.9
   D-glucose-6-phosphate <-> beta-D-Glucose 6-phosphate  (cytosol)
   Genes: H744_RS08870

7. glycogen synthase (ADPGlc), EC 2.4.1.21
   ADPglucose + glycogen(n-1) <-> ADP + Glycogen  (cytosol)
   Genes: H744_RS05240

8. Arbutin 6-phosphate glucohydrolase, EC 3.2.1.86
   H2O + Arbutin-6P -> Quinol + beta-D-Glucose 6-phosphate  (cytosol)
   Genes: H744_RS07710 or (H744_RS06230 and H744_RS25465 and H744_RS17855)

9. 2-Phospho-D-glycerate 2,3-phosphomutase, EC 5.4.2.1, 5.4.2.11, 5.4.2.12
   2-Phospho-D-glycerate <-> 3-Phosphoglycerate  (cytosol)
   Genes: H744_RS26100 or H744_RS11175

10. ATP:3-phospho-D-glycerate 1-phosphotransferase, EC 2.7.2.3
   ATP + 3-Phosphoglycerate <-> ADP + 1,3-Bisphospho-D-glycerate  (cytosol)
   Genes: H744_RS12675

11. D-Glyceraldehyde-3-phosphate:NAD+ oxidoreductase(phosphorylating), EC 1.2.1.12, 1.2.1.59
   NAD + Phosphate + Glyceraldehyde3-phosphate <-> NADH + H+ + 1,3-Bisphospho-D-glycerate  (cytosol)
   Genes: H744_RS21050 and H744_RS15535

12. 3-Phospho-D-glyceroyl phosphate phosphohydrolase, EC 3.6.1.7
   H2O + 1,3-Bisphospho-D-glycerate -> Phosphate + H+ + 3-Phosphoglycerate  (cytosol)
   Genes: H744_RS20745

13. D-Glyceraldehyde-3-phosphate:NADP+ oxidoreductase(phosphorylating), EC 1.2.1.13, 1.2.1.59
   NADPH + H+ + 1,3-Bisphospho-D-glycerate -> NADP + Phosphate + Glyceraldehyde3-phosphate  (cytosol)
   Genes: H744_RS19990

14. D-glyceraldehyde-3-phosphate aldose-ketose-isomerase, EC 5.3.1.1
   Glyceraldehyde3-phosphate <-> Glycerone-phosphate  (cytosol)
   Genes: H744_RS11225 and H744_RS20985

15. Ethanol:NAD+ oxidoreductase, EC 1.1.1.1, 1.1.1.71
   NAD + Ethanol <-> NADH + H+ + Acetaldehyde  (cytosol)
   Genes: H744_RS07660 and H744_RS15990 and H744_RS06165 and H744_RS15310 and H744_RS20310 and H744_RS22610

16. Acetaldehyde:NAD+ oxidoreductase, EC 1.2.1.3, 1.2.1.5
   H2O + NAD + Acetaldehyde -> NADH + Acetate + 2 H+  (cytosol)
   Genes: H744_RS06160 and H744_RS10695

17. Acetate:CoA ligase (AMP-forming), EC 6.2.1.1
   ATP + CoA + Acetate <-> PPi + AMP + Acetyl-CoA + H+  (cytosol)
   Genes: H744_RS02130 and H744_RS09220

18. acetyl-CoA:enzyme N6-(dihydrolipoyl)lysine S-acetyltransferase, EC 2.3.1.12
   Acetyl-CoA + Dihydrolipoamide <-> CoA + S-Acetyldihydrolipoamide  (cytosol)
   Genes: H744_RS12350 and H744_RS02120

19. 2-(alpha-Hydroxyethyl)thiamine diphosphate:lipoamide, EC 1.2.4.1
   Lipoamide + 2-Hydroxyethyl-ThPP <-> TPP + S-Acetyldihydrolipoamide  (cytosol)
   Genes: H744_RS12345 or H744_RS26085

20. pyruvate:thiamin diphosphate acetaldehydetransferase (decarboxylating), EC 1.2.4.1, 2.2.1.6, 4.1.1.1
   Pyruvate + TPP + H+ -> CO2 + 2-Hydroxyethyl-ThPP  (cytosol)
   Genes: (H744_RS10165 and H744_RS25755 and H744_RS10160 and H744_RS25760) or H744_RS12345 or H744_RS26085

21. alpha-D-Glucose 1-phosphate 1,6-phosphomutase, EC 5.4.2.2, 5.4.2.5
   Glucose-1-phosphate <-> D-glucose-6-phosphate  (cytosol)
   Genes: H744_RS15000

22. D-glucose 1-epimerase, EC 5.1.3.3
   D-Glucose <-> beta-D-Glucose  (cytosol)
   Genes: H744_RS20660

Genes: H744_RS09670, H744_RS12345, H744_RS26085, H744_RS15940, H744_RS25740, H744_RS07710, H744_RS06230, H744_RS17855, H744_RS25465, H744_RS21050, H744_RS15535, H744_RS06160, H744_RS10695, H744_RS08870, H744_RS11225, H744_RS20985, H744_RS05240, H744_RS12350, H744_RS02120, H744_RS12675, H744_RS26100, H744_RS11175, H744_RS20745, H744_RS07660, H744_RS15990, H744_RS06165, H744_RS15310, H744_RS20310, H744_RS22610, H744_RS10165, H744_RS25755, H744_RS10160, H744_RS25760, H744_RS12890, H744_RS02130, H744_RS09220, H744_RS19990, H744_RS15000, H744_RS20660

Subsystem: Glycolysis / Gluconeogenesis